One subsystem of SRR9220522.asm1 (Gibbons-Lab/2021_microbiome_course_data), a genome-scale metabolic model of an organism or community that the file does not name: 4 reactions and 5 genes.
The model file names no subsystems; reactions are grouped by the subsystem or pathway that their identifiers have in BiGG, VMH, KEGG or MetaCyc, so a group may be only a fragment of its pathway.

1. Aldehyde dehydrogenase  formaldehyde  NAD, EC 1.2.1.46
   Formaldehyde + H2O + Nicotinamide adenine dinucleotide => Formate + 2 H+ + Nicotinamide adenine dinucleotide - reduced  (cytosol)
   Genes: k141_10_382 or k141_19_357

2. Formyl coa hydrolase, EC 3.1.2.10
   Formyl-CoA(4-) + H2O => Coenzyme A + Formate + H+  (cytosol)
   Genes: k141_19_459

3. CMCBTFL
   Carboxymycobactin T (R=8 carbon, final carbon is carboxyl group) [cytosol] + Iron (Fe3+) [extracellular space] => Iron(III) chelated carboxymycobactin T (R=8 carbon, final carbon is carboxyl group) [cytosol]
   Genes: k141_19_111 and k141_6_13

4. CMCBTFU
   Iron(III) chelated carboxymycobactin T (R=8 carbon, final carbon is carboxyl group) => Carboxymycobactin T (R=8 carbon, final carbon is carboxyl group) + Iron (Fe3+) + H+  (cytosol)
   Genes: k141_19_111 and k141_6_13

Genes: k141_10_382, k141_19_357, k141_19_111, k141_6_13, k141_19_459

Subsystem: Redox Metabolism